AGORA2 Staphylococcus aureus M0871: Tetrahydrobiopterin metabolism
Organism: Staphylococcus aureus M0871
3 reactions and 2 genes.

- 6,7-dihydrobiopterin + H+ + NADH => NAD+ + 5,6,7,8-tetrahydrobiopterin in the cytosol. 6, 7-Dihydropteridine Reductase (EC 1.5.1.34), encoded by B465_RS16145.
- GTP + H2O => 7,8-dihydroneopterin 3-triphosphate(4-) + Formate + H+ in the cytosol. GTP Cyclohydrolase I (EC 3.5.4.16), encoded by 1213729.3.488_2.peg.
- 6,7-dihydrobiopterin + H+ + NADPH => NADP+ + 5,6,7,8-tetrahydrobiopterin in the cytosol. NADPH:6, 7-Dihydropteridine Oxidoreductase Ec:1.5.1.34, encoded by B465_RS16145.